Citric Acid Cycle in an organism or community that the file does not name
Subsystem of P3_E10 (Mvgnu/glyclact), a genome-scale metabolic model of an organism or community that the file does not name. It holds 10 reactions and 13 genes.
The model file names no subsystems; reactions are grouped by the subsystem or pathway that their identifiers have in BiGG, VMH, KEGG or MetaCyc, so a group may be only a fragment of its pathway.

reaction | equation | compartment | EC | gene rule | PMID
FUM: Fumarase | Fumarate + H2O ⇌ L-Malate | cytosol | 4.2.1.2 | CIOKGNMK_00733 or CIOKGNMK_03600 | -
MDH: Malate dehydrogenase | L-Malate + NAD+ ⇌ H+ + NADH + Oxaloacetate | cytosol | 1.1.1.299, 1.1.1.37 | CIOKGNMK_04849 | -
CS: Citrate synthase | Acetyl-CoA + H2O + Oxaloacetate → Citrate + CoA + H+ | cytosol | 2.3.3.1, 2.3.3.16, 2.3.3.3 | CIOKGNMK_04796 | -
ACONTa: Aconitase (half-reaction A, Citrate hydro-lyase) | Citrate ⇌ Cis-Aconitate + H2O | cytosol | 4.2.1.3 | CIOKGNMK_01029 or CIOKGNMK_02652 | -
ACONTb: Aconitase (half-reaction B, Isocitrate hydro-lyase) | Cis-Aconitate + H2O ⇌ Isocitrate | cytosol | 4.2.1.3 | CIOKGNMK_01029 or CIOKGNMK_02652 | -
ICDHyr: Isocitrate dehydrogenase (NADP) | Isocitrate + NADP+ ⇌ 2-Oxoglutarate + CO2 + NADPH | cytosol | 1.1.1.42 | CIOKGNMK_01516 | -
AKGDH: 2-Oxogluterate dehydrogenase | 2-Oxoglutarate + CoA + NAD+ → CO2 + NADH + Succinyl-CoA | cytosol | 1.2.1.52, 1.2.4.2, 1.8.1.4, 2.3.1.61 | CIOKGNMK_02647 and CIOKGNMK_04801 and CIOKGNMK_04802 | -
SUCOAS: Succinyl-CoA synthetase (ADP-forming) | ATP + CoA + Succinate ⇌ ADP + Phosphate + Succinyl-CoA | cytosol | 6.2.1.5 | CIOKGNMK_04804 or (CIOKGNMK_04803 and CIOKGNMK_04804) | -
MDH2: Malate dehydrogenase (ubiquinone 8 as acceptor) | L-Malate + Ubiquinone-8 → Oxaloacetate + Ubiquinol-8 | cytosol | - | CIOKGNMK_00267 | -
MDH3: Malate dehydrogenase (menaquinone 8 as acceptor) | L-Malate + Menaquinone 8 → Menaquinol 8 + Oxaloacetate | cytosol | - | CIOKGNMK_00267 | -

Genes: CIOKGNMK_01029, CIOKGNMK_02652, CIOKGNMK_02647, CIOKGNMK_04801, CIOKGNMK_04802, CIOKGNMK_04796, CIOKGNMK_00733, CIOKGNMK_03600, CIOKGNMK_01516, CIOKGNMK_04849, CIOKGNMK_00267, CIOKGNMK_04804, CIOKGNMK_04803